One subsystem of Gut microbiome atlas model msp_0412, a genome-scale metabolic model of [Bacteroides] sp. CAG:144 (metagenomic species pangenome msp_0412): 47 reactions.
The model file names no subsystems; reactions are grouped by the subsystem or pathway that their identifiers have in BiGG, VMH, KEGG or MetaCyc, so a group may be only a fragment of its pathway.

1. Acetyl-CoA:carbon-dioxide ligase (ADP-forming), EC 6.4.1.2
   ATP + Acetyl-CoA + H2CO3 ⇌ ADP + Phosphate + H+ + Malonyl-CoA  (cytosol)

2. malonyl-ACP:[acyl-carrier-protein] transferase, EC 2.3.1.0, 2.3.1.39, 2.3.1.85, 2.3.1.86
   Malonyl-CoA + ACP ⇌ CoA + Malonyl-acyl-carrierprotein-  (cytosol)

3. Octanoyl-[acyl-carrier protein]:malonyl-[acyl-carrier-protein], EC 2.3.1.41, 2.3.1.85, 2.3.1.86, 2.3.1.179, 2.3.1.180
   H+ + Octanoyl-ACP + Malonyl-acyl-carrierprotein- → CO2 + 3-oxodecanoyl-acp + ACP  (cytosol)

4. (3R)-3-Hydroxydecanoyl-[acyl-carrier-protein]:NADP+ oxidoreductase, EC 1.1.1.100, 2.3.1.85, 2.3.1.86
   NADPH + H+ + 3-oxodecanoyl-acp → NADP + (R)-3-Hydroxydecanoyl-[acyl-carrier protein]  (cytosol)

5. (3R)-3-Hydroxybutanoyl-[acyl-carrier-protein] hydro-lyase, EC 2.3.1.85, 2.3.1.86, 4.2.1.58, 4.2.1.60, 4.2.1.61
   (R)-3-Hydroxydecanoyl-[acyl-carrier protein] ⇌ H2O + (2E)-Decenoyl-[acp]  (cytosol)

6. Decanoyl-[acyl-carrier protein]:malonyl-CoA, EC 1.3.1.9, 2.3.1.86
   NADH + H+ + (2E)-Decenoyl-[acp] → NAD + Decanoyl-ACP  (cytosol)

7. Decanoyl-[acyl-carrier protein]:malonyl-[acyl-carrier-protein], EC 2.3.1.41, 2.3.1.85, 2.3.1.86, 2.3.1.179, 2.3.1.180
   H+ + Decanoyl-ACP + Malonyl-acyl-carrierprotein- → CO2 + 3-oxododecanoyl-acp + ACP  (cytosol)

8. (3R)-3-Hydroxydodecanoyl-[acyl-carrier-protein]:NADP+ oxidoreductase, EC 1.1.1.100, 2.3.1.85, 2.3.1.86
   NADPH + H+ + 3-oxododecanoyl-acp → NADP + D-3-Hydroxydodecanoyl-[acp]  (cytosol)

9. (3R)-3-Hydroxybutanoyl-[acyl-carrier-protein] hydro-lyase, EC 2.3.1.85, 2.3.1.86, 4.2.1.58, 4.2.1.60, 4.2.1.61
   D-3-Hydroxydodecanoyl-[acp] ⇌ H2O + (2E)-Dodecenoyl-[acp]  (cytosol)

10. Dodecanoyl-[acyl-carrier protein]:malonyl-CoA, EC 1.3.1.9, 2.3.1.86
   NADH + H+ + (2E)-Dodecenoyl-[acp] → NAD + Dodecanoyl-ACP  (cytosol)

11. dodecanoyl-[acyl-carrier-protein]:malonyl-[acyl-carrier-protein], EC 2.3.1.41, 2.3.1.85, 2.3.1.86, 2.3.1.179, 2.3.1.180
   H+ + Dodecanoyl-ACP + Malonyl-acyl-carrierprotein- → CO2 + 3-oxotetradecanoyl-acp + ACP  (cytosol)

12. (3R)-3-Hydroxytetradecanoyl-[acyl-carrier-protein]:NADP+, EC 1.1.1.100, 2.3.1.85, 2.3.1.86
   NADPH + H+ + 3-oxotetradecanoyl-acp → NADP + HMA  (cytosol)

13. (3R)-3-Hydroxypalmitoyl-[acyl-carrier-protein] hydro-lyase, EC 2.3.1.85, 2.3.1.86, 4.2.1.61
   HMA ⇌ H2O + (2E)-Tetradecenoyl-[acp]  (cytosol)

14. Tetradecanoyl-[acyl-carrier protein]:malonyl-CoA, EC 1.3.1.9, 2.3.1.86
   NADH + H+ + (2E)-Tetradecenoyl-[acp] → NAD + Myristoyl-ACP  (cytosol)

15. Tetradecanoyl-[acyl-carrier protein]:malonyl-[acyl-carrier-protein], EC 2.3.1.41, 2.3.1.85, 2.3.1.86, 2.3.1.179, 2.3.1.180
   H+ + Myristoyl-ACP + Malonyl-acyl-carrierprotein- → CO2 + 3-oxohexadecanoyl-acp + ACP  (cytosol)

16. (3R)-3-Hydroxypalmitoyl-[acyl-carrier-protein]:NADP+ oxidoreductase, EC 1.1.1.100, 2.3.1.85, 2.3.1.86
   NADPH + H+ + 3-oxohexadecanoyl-acp → NADP + R-3-hydroxypalmitoyl-acyl-carrierprotein-  (cytosol)

17. (3R)-3-Hydroxypalmitoyl-[acyl-carrier-protein] hydro-lyase, EC 2.3.1.85, 2.3.1.86, 4.2.1.61
   R-3-hydroxypalmitoyl-acyl-carrierprotein- ⇌ H2O + (2E)-Hexadecenoyl-[acp]  (cytosol)

18. Hexadecanoyl-[acyl-carrier protein]:malonyl-CoA, EC 1.3.1.9, 2.3.1.86
   NADH + H+ + (2E)-Hexadecenoyl-[acp] → NAD + hexadecanoyl-acp  (cytosol)

19. Oleoyl-[acyl-carrier-protein] hydrolase, EC 2.3.1.85, 3.1.2.14
   H2O + hexadecanoyl-acp → H+ + Palmitate + ACP  (cytosol)

20. Palmitate:CoA ligase (AMP-forming), EC 6.2.1.3
   ATP + CoA + H+ + Palmitate → PPi + AMP + Palmitoyl-CoA  (cytosol)

21. Hexadecanoyl-[acyl-carrier protein:malonyl-CoA, EC 1.3.1.10, 2.3.1.85
   NADPH + H+ + (2E)-Hexadecenoyl-[acp] → NADP + hexadecanoyl-acp  (cytosol)

22. fatty-acyl-ACP hydrolase, EC 3.1.2.14
   H2O + Myristoyl-ACP → H+ + Myristic acid + ACP  (cytosol)

23. Tetradecanoyl-[acyl-carrier protein]:malonyl-CoA, EC 1.3.1.10, 2.3.1.85
   NADPH + H+ + (2E)-Tetradecenoyl-[acp] → NADP + Myristoyl-ACP  (cytosol)

24. Dodecanoyl-[acyl-carrier-protein] hydrolase, EC 3.1.2.21, 3.1.2.14
   H2O + Dodecanoyl-ACP → H+ + ddca + ACP  (cytosol)

25. Dodecanoyl-[acyl-carrier protein]: malonyl-CoA, EC 1.3.1.10, 2.3.1.85
   NADPH + H+ + (2E)-Dodecenoyl-[acp] → NADP + Dodecanoyl-ACP  (cytosol)

26. fatty-acyl-ACP hydrolase, EC 3.1.2.14, 3.1.2.-
   H2O + Decanoyl-ACP → H+ + Decanoate + ACP  (cytosol)

27. Decanoyl-[acyl-carrier protein]:malonyl-CoA, EC 1.3.1.10, 2.3.1.85
   NADPH + H+ + (2E)-Decenoyl-[acp] → NADP + Decanoyl-ACP  (cytosol)

28. butyryl-[acyl-carrier protein]:malonyl-[acyl-carrier-protein], EC 2.3.1.41, 2.3.1.85, 2.3.1.86, 2.3.1.179, 2.3.1.180
   H+ + Butyryl-ACP + Malonyl-acyl-carrierprotein- → CO2 + 3-Oxohexanoyl-[acp] + ACP  (cytosol)

29. (3R)-3-Hydroxyhexanoyl-[acyl-carrier-protein]:NADP+ oxidoreductase, EC 1.1.1.100, 2.3.1.85, 2.3.1.86
   NADPH + H+ + 3-Oxohexanoyl-[acp] → NADP + D-3-Hydroxyhexanoyl-[acp]  (cytosol)

30. (3R)-3-Hydroxybutanoyl-[acyl-carrier-protein] hydro-lyase, EC 2.3.1.85, 2.3.1.86, 4.2.1.58
   D-3-Hydroxyhexanoyl-[acp] ⇌ H2O + (2E)-Hexenoyl-[acp]  (cytosol)

31. Hexanoyl-[acyl-carrier protein]:malonyl-CoA, EC 1.3.1.9, 2.3.1.86
   NADH + H+ + (2E)-Hexenoyl-[acp] → NAD + Hexanoyl-ACP  (cytosol)

32. hexanoyl-[acyl-carrier protein]:malonyl-[acyl-carrier-protein], EC 2.3.1.41, 2.3.1.85, 2.3.1.86, 2.3.1.179, 2.3.1.180
   H+ + Hexanoyl-ACP + Malonyl-acyl-carrierprotein- → CO2 + 3-oxooctanoyl-acp + ACP  (cytosol)

33. (3R)-3-Hydroxyoctanoyl-[acyl-carrier-protein]:NADP+ oxidoreductase, EC 1.1.1.100, 2.3.1.85, 2.3.1.86
   NADPH + H+ + 3-oxooctanoyl-acp → NADP + (R)-3-Hydroxyoctanoyl-[acyl-carrier protein]  (cytosol)

34. (3R)-3-Hydroxybutanoyl-[acyl-carrier-protein] hydro-lyase, EC 2.3.1.85, 2.3.1.86, 4.2.1.58, 4.2.1.59, 4.2.1.61
   (R)-3-Hydroxyoctanoyl-[acyl-carrier protein] ⇌ H2O + (2E)-Octenoyl-[acp]  (cytosol)

35. Octanoyl-[acyl-carrier protein]:malonyl-CoA, EC 1.3.1.9, 2.3.1.86
   NADH + H+ + (2E)-Octenoyl-[acp] → NAD + Octanoyl-ACP  (cytosol)

36. fatty-acyl-ACP hydrolase, EC 3.1.2.14, 3.1.2.-
   H2O + Octanoyl-ACP → H+ + octanoate + ACP  (cytosol)

37. Octanoyl-[acyl-carrier protein]:malonyl-CoA, EC 1.3.1.10, 2.3.1.85
   NADPH + H+ + (2E)-Octenoyl-[acp] → NADP + Octanoyl-ACP  (cytosol)

38. Hexanoyl-[acyl-carrier protein]:oxoacyl- and enoyl-reducing and, EC 1.3.1.10, 2.3.1.85
   NADPH + H+ + (2E)-Hexenoyl-[acp] → NADP + Hexanoyl-ACP  (cytosol)

39. Acyl-[acyl-carrier-protein]:malonyl-[acyl-carrier-protein], EC 2.3.1.41, 2.3.1.85, 2.3.1.86, 2.3.1.179, 2.3.1.180
   H+ + Malonyl-acyl-carrierprotein- + Acetyl-ACP → CO2 + Acetoacetyl-ACP + ACP  (cytosol)

40. (3R)-3-Hydroxybutanoyl-[acyl-carrier protein]:NADP+ oxidoreductase, EC 1.1.1.100, 2.3.1.85, 2.3.1.86
   NADP + (R)-3-Hydroxybutanoyl-[acyl-carrier protein] ⇌ NADPH + H+ + Acetoacetyl-ACP  (cytosol)

41. (3R)-3-Hydroxybutanoyl-[acyl-carrier-protein] hydro-lyase, EC 4.2.1.58
   (R)-3-Hydroxybutanoyl-[acyl-carrier protein] ⇌ H2O + But-2-enoyl-[acyl-carrier protein]  (cytosol)

42. Butyryl-[acyl-carrier protein]:malonyl-CoA, EC 1.3.1.9, 2.3.1.86
   NADH + H+ + But-2-enoyl-[acyl-carrier protein] → NAD + Butyryl-ACP  (cytosol)

43. Butyryl-[acyl-carrier protein]:malonyl-CoA, EC 1.3.1.10
   NADPH + H+ + But-2-enoyl-[acyl-carrier protein] → NADP + Butyryl-ACP  (cytosol)

44. Oleoyl-[acyl-carrier-protein] hydrolase, EC 3.1.2.14
   H2O + Octadecenoyl-ACP → H+ + Oleate + ACP  (cytosol)

45. 3oxoacyl-acp reductase (c18:0), EC 1.1.1.100
   NADPH + H+ + 3-Oxostearoyl-[acp] → NADP + 3-Hydroxystearoyl-[acp]  (cytosol)

46. rxn07579, EC 1.3.1.-
   NADH + H+ + (2E)-Octadecenoyl-[acp] → NAD + Stearoyl-[acyl-carrier protein]  (cytosol)

47. fatty-acyl-ACP hydrolase, EC 3.1.2.14
   H2O + Octadecanoyl-ACP → H+ + ocdca + ACP  (cytosol)

Subsystem: Fatty acid biosynthesis